Universal-model-MNXref-all (YunliEricHsieh/IMIC): Reactions with no subsystem (part 216 of 226)
Organism: an organism or community that the file does not name
64337 reactions.

60940. MNXR118553_c
   (R)-piperazine-2-carboxylate + tert-butylamine <-> (R)-N-tert-butylpiperazine-2-carboxamide + H2O  (cytosol)

60941. MNXR118558_c
   Cysteinyldopa <-> H(+) + 1,4-benzothiazinyl-alanine + H2O  (cytosol)

60942. MNXR118628_c
   3'-phospho-JI-20A + ADP <-> 4 H(+) + ATP + Antibiotic JI-20A  (cytosol)

60943. MNXR118636_c
   H(+) + 5-dehydro-L-gluconate <-> 3-dehydro-scyllo-inosose + H2O  (cytosol)

60944. MNXR118657_c
   a [cysteine desulfurase]-(S-sulfanyl)2-[disordered-form scaffold protein] complex <-> an S-sulfanyl-[cysteine desulfurase]-S-sulfanyl-[disordered-form scaffold protein] complex  (cytosol)

60945. MNXR118670_c
   saturated 1-archaetidyl-D-myo-inositol + phosphate <-> saturated 1-archaetidyl-1D-myo-inositol 3-phosphate + H2O  (cytosol)

60946. MNXR118701_c
   2-Oxo-4-phenylbutyric acid + CO2 <-> 2 H(+) + 2-benzyl-3-oxobutanedioate  (cytosol)

60947. MNXR118809_c
   a protopanaxadiol-type ginsenoside with a single glucosyl residue at position 20 + monosaccharide <-> a protopanaxadiol-type ginsenoside with two glycosyl residues at position 20 + H2O  (cytosol)

60948. MNXR118877_c
   butanamide <-> butyronitrile + H2O  (cytosol)

60949. MNXR132929_c
   butyronitrile + H2O <-> butanal oxime  (cytosol)

60950. MNXR118880_c
   an ecdysteroid 22-phosphate + ADP <-> ATP + an ecdysteroid  (cytosol)

60951. MNXR118881_c
   an ecdysteroid 22-phosphate + H2O <-> an ecdysteroid + phosphate  (cytosol)

60952. MNXR118904_c
   UDP-2-acetamido-2,6-dideoxy-beta-L-mannose <-> UDP-2-acetamido-2,6-dideoxy-beta-L-glucose  (cytosol)

60953. MNXR118923_c
   2-trans-6-trans-tridecadienoyl-CoA + H2O2 <-> 6-trans-tridecenoyl-CoA + O2  (cytosol)

60954. MNXR118927_c
   (2E, 4E)-undeca-2,4-dienoyl-CoA + H2O2 <-> 4-trans-undecenoyl-CoA + O2  (cytosol)

60955. MNXR118934_c
   2-trans, 5-cis, 7-trans-tetradecatrienoyl-CoA + H2O2 <-> 5-cis, 7-trans-tetradecadienoyl-CoA + O2  (cytosol)

60956. MNXR118938_c
   (2E,5E)-dodeca-2,5-dienoyl-CoA <-> (3Z,5E)-dodecadienoyl-CoA  (cytosol)

60957. MNXR194379_c
   H(+) + (3Z,5E)-dodecadienoate + CoA <-> (3Z,5E)-dodecadienoyl-CoA + H2O  (cytosol)

60958. MNXR118968_c
   aldehydo-D-idose <-> D-idopyranose  (cytosol)

60959. MNXR118969_c
   D-talopyranose <-> aldehydo-D-talose  (cytosol)

60960. MNXR119042_c
   beta-L-lyxopyranose <-> L-lyxose  (cytosol)

60961. MNXR119047_c
   Chikusetsusaponin-V <-> oleanolate 3-O-beta-D-glucoside  (cytosol)

60962. MNXR119167_c
   2-chloroacrylate + H2O <-> 2-chloro-2-hydroxypropanoate  (cytosol)

60963. MNXR119205_c
   4-[(2Z)-2-(methylimino)ethyl]phenol <-> 4-[(E)-2-(methylamino)ethenyl]phenol  (cytosol)

60964. MNXR119208_c
   4-(2-iminoethyl)phenol <-> H(+) + 4-[(Z)-2-aminoethenyl]phenol  (cytosol)

60965. MNXR119220_c
   2-GDP-(2S,3S,6R)-3-hydroxy-5-imino-6-methyloxane <-> H(+) + 2-GDP-(2S,3S,6R)-3-hydroxy-5-amino-6-methyl-3,6-dihydro-2H-pyran  (cytosol)

60966. MNXR119222_c
   aldehydo-D-paratose <-> alpha-D-paratopyranose  (cytosol)

60967. MNXR119223_c
   abequose <-> alpha-abequopyranose  (cytosol)

60968. MNXR119224_c
   beta-ascarylopyranose <-> aldehydo-ascarylose  (cytosol)

60969. MNXR119225_c
   colitose <-> beta-colitopyranose  (cytosol)

60970. MNXR119226_c
   tyvelose <-> alpha-tyvelopyranose  (cytosol)

60971. MNXR119261_c
   3-oxopalmitic acid <-> CO2 + 2-Pentadecanone  (cytosol)

60972. MNXR119262_c
   2 a radical of luteolin-7-O-diglucuronide + 2 H2O <-> 2 H(+) + 2 luteolin 7-O-[(beta-D-glucuronosyl)-(1->2)-(beta-D-glucuronide)] + H2O2  (cytosol)

60973. MNXR186557_c
   2 a-radical-of-luteolin-7-iOi-diglucuronid + 2 H2O <-> 2 luteolin 7-O-[(beta-D-glucuronosyl)-(1->2)-(beta-D-glucuronide)] + H2O2  (cytosol)

60974. MNXR119274_c
   a DNA containing deoxycytosine + H2O <-> cleaved DNA  (cytosol)

60975. MNXR123157_c
   DNA containing a recognition site + H2O <-> cleaved DNA  (cytosol)

60976. MNXR177647_c
   DNA containing a recognition site <-> cleaved DNA  (cytosol)

60977. MNXR119275_c
   a DNA containing deoxycytosine + H2O <-> a 3'-phospho-[DNA] + a 5'-deoxycytosine-[DNA]  (cytosol)

60978. MNXR119277_c
   (-)-gallocatechin gallate <-> (-)-epigallocatechin 3-gallate  (cytosol)

60979. MNXR119353_c
   2 5,10-dihydro-9-dimethylallylphenazine 1-carboxylate + O2 <-> 2 endophenazine A + 2 H2O  (cytosol)

60980. MNXR188029_c
   5,10-dihydro-9-dimethylallylphenazine 1-carboxylate + O2 <-> endophenazine A + H2O  (cytosol)

60981. MNXR119397_c
   phyllostine <-> neopatulin  (cytosol)

60982. MNXR119432_c
   6-hydroxy-allocryptopine <-> dihydrochelerythrine + 2 H2O  (cytosol)

60983. MNXR119433_c
   H(+) + dihydrochelerythrine + O2 <-> chelerythrine + H2O2  (cytosol)

60984. MNXR119442_c
   2-amino-4-hydroxy-5-phosphonopentanoate <-> L-2-amino-5-phosphono-3-cis-pentenoate + H2O  (cytosol)

60985. MNXR119484_c
   fusicocca-1,10(14)-diene-8beta,16-diol <-> fusicoccin P  (cytosol)

60986. MNXR119486_c
   fusicoccin J <-> fusicoccin  (cytosol)

60987. MNXR119509_c
   4-sulfoacetophenone <-> 3-(4-sulfophenyl)butanoate  (cytosol)

60988. MNXR119522_c
   4-O-acetyl-UDP-N-acetylglucosamine + H2O <-> H(+) + UDP + 4-O-acetyl-N-acetylmannosamine  (cytosol)

60989. MNXR119533_c
   (2R,3R,4S,5S)1,3,4,5-tetrahydroxy-6-oxohexan-2-aminium <-> mannojirimycin  (cytosol)

60990. MNXR119547_c
   3-benzyl-3,6 -disulfide-6-(hydroxymethyl)-diketopiperazine <-> N-desmethyl-gliotoxin  (cytosol)

60991. MNXR119558_c
   beta-D-allofuranose <-> beta-D-allopyranose  (cytosol)

60992. MNXR119562_c
   5-aminolevulinyl-CoA <-> H(+) + 2,5-piperidinedione + CoA  (cytosol)

60993. MNXR119563_c
   5-aminolevulinyl-CoA <-> H(+) + 2-amino-3-hydroxycyclopent-2-enone + CoA  (cytosol)

60994. MNXR119564_c
   diphosphate + 2,4,6-octatrienyl-2-amino-3-hydroxycyclopent-2-enone + AMP <-> 2-amino-3-hydroxycyclopent-2-enone + 2,4,6-octatrienoate + ATP  (cytosol)

60995. MNXR119567_c
   H(+) + huvastatin acid <-> huvastatin lactone + H2O  (cytosol)

60996. MNXR119589_c
   scalarane-17alpha-19-diol <-> (2E,6E,10E,14E)-geranylfarnesol + H2O  (cytosol)

60997. MNXR119590_c
   preluffariellolide A <-> (2E,6E,10E,14E)-geranylfarnesol + H2O  (cytosol)

60998. MNXR119591_c
   scalar-17(25)-en-19-ol <-> (2E,6E,10E,14E)-geranylfarnesol  (cytosol)

60999. MNXR119592_c
   (17E)-cheilanthenediol <-> (2E,6E,10E,14E)-geranylfarnesol + H2O  (cytosol)

61000. MNXR119593_c
   14betaH-scalarane-17alpha-19-diol <-> (2E,6E,10E,14E)-geranylfarnesol + H2O  (cytosol)

61001. MNXR119594_c
   18-episcalar-17(25)-en-19-ol <-> (2Z,6E,10E,14E)-geranylfarnesol  (cytosol)

61002. MNXR119628_c
   GDP-D-erythro-alpha-D-gluco-octose <-> methylthiolincosamide  (cytosol)

61003. MNXR191524_c
   4-propyl-L-proline + methylthiolincosamide <-> N-demethyllincomycin + H2O  (cytosol)

61004. MNXR119650_c
   2 H(+) + (-)-dehydrodiconiferyl acid carboxylate <-> CO2 + poacic acid  (cytosol)

61005. MNXR119698_c
   D-glucaro-1,4-lactone <-> D-glucaro-1,5-lactone  (cytosol)

61006. MNXR119711_c
   H(+) + D-glucarate <-> D-glucaro-1,5-lactone + H2O  (cytosol)

61007. MNXR119699_c
   D-glucaro-1,4-lactone + H2O <-> H(+) + D-glucarate  (cytosol)

61008. MNXR123245_c
   L-idarate <-> D-glucarate  (cytosol)

61009. MNXR185130_c
   D-glucarate <-> H2O  (cytosol)

61010. MNXR119705_c
   H(+) + bacimethrin pyrophosphate + AMP <-> ATP + bacimethrin  (cytosol)

61011. MNXR119718_c
   cytosinine <-> cytosyl-4'-amino-beta-D-glucuronate  (cytosol)

61012. MNXR119726_c
   cytosinine + (3S)-beta-arginine + ATP <-> H(+) + demethylblasticidin S + ADP + phosphate  (cytosol)

61013. MNXR119731_c
   cis-4-hydroxy-D-proline betaine <-> trans-4-hydroxy-L-proline betaine  (cytosol)

61014. MNXR119755_c
   (2R,3E)-phycocyanobilin + an apo-[C-phycocyanin alpha-subunit] <-> a [C-phycocyanin alpha-subunit]-Cys84-phycocyanobilin  (cytosol)

61015. MNXR119758_c
   (2R,3E)-phycocyanobilin + an apo-phycoerythrocyanin alpha-subunit <-> a [phycoerythrocyanin alpha-subunit]-Cys84-(15Z)-phycoviolobilin  (cytosol)

61016. MNXR119760_c
   (3E)-phycoerythrobilin + an apo-[C-phycocyanin alpha-subunit] <-> a [C-phycoerythrin alpha-subunit]-Cys84-phycoerythrobilin  (cytosol)

61017. MNXR119767_c
   (3E)-phycoerythrobilin + an apo-[C-phycoerythrin alpha-subunit] <-> a [C-phycoerythrin alpha-subunit]-Cys84-phycoerythrobilin  (cytosol)

61018. MNXR119761_c
   (2R,3E)-phycocyanobilin + an apo-[C-phycocyanin beta-subunit] <-> a [C-phycocyanin beta-subunit]-Cys82-phycocyanobilin  (cytosol)

61019. MNXR119762_c
   (2R,3E)-phycocyanobilin + an apo-[C-phycocyanin beta-subunit] <-> a [C-phycocyanin beta-subunit]-Cys155-phycocyanobilin  (cytosol)

61020. MNXR119763_c
   (2R,3E)-phycocyanobilin + an apo-[phycoerythrocyanin beta-subunit] <-> a [phycoerythrocyanin beta-subunit]-Cys84-phycocyanobilin  (cytosol)

61021. MNXR119764_c
   (2R,3E)-phycocyanobilin + an apo-[phycoerythrocyanin beta-subunit] <-> a [phycoerythrocyanin beta-subunit]-Cys155-phycocyanobilin  (cytosol)

61022. MNXR119765_c
   (2R,3E)-phycocyanobilin + an apo-[allophycocyanin beta-subunit] <-> an [allophycocyanin beta-subunit]-Cys84-phycocyanobilin  (cytosol)

61023. MNXR119766_c
   (2R,3E)-phycocyanobilin + an apo-[allophycocyanin alpha-subunit] <-> an [allophycocyanin alpha-subunit]-Cys84-phycocyanobilin  (cytosol)

61024. MNXR119787_c
   2 H(+) + DG(18:0/16:0/0:0) + phosphate <-> (2R)-2-(Palmitoyloxy)-3-(phosphonooxy)propyl stearate + H2O  (cytosol)

61025. MNXR119909_c
   GDP-6-deoxy-4-keto-D-arabino-heptose <-> GDP-6-deoxy-4-keto-L-xylo-heptose  (cytosol)

61026. MNXR119934_c
   2 thioacrolein <-> 2-vinyl-[4H]-1,3-dithin  (cytosol)

61027. MNXR177348_c
   4 thioacrolein <-> 2-vinyl-[4H]-1,3-dithin + 3-vinyl-[4H]-1,2-dithin  (cytosol)

61028. MNXR122539_c
   2 thioacrolein <-> 3-vinyl-[4H]-1,2-dithin  (cytosol)

61029. MNXR119936_c
   2 methylsulfanol <-> dimethyl thiosulfinate + H2O  (cytosol)

61030. MNXR119937_c
   diethyl thiosulfinate + H2O <-> 2 ethylsulfenate  (cytosol)

61031. MNXR119957_c
   2-[hydroperoxy-(4-glucosyl-hydroxyphenyl)methyl]-6-hydroxy-1-benzofuran-3-one + 2 H2O <-> isoliquiritigenin 4'-glucoside + 2 H2O2  (cytosol)

61032. MNXR120021_c
   a 3-O-[alpha-D-GlcNAc-(1->4)-beta-D-GlcA-(1->3)-alpha-D-GlcNAc-(1->4)-beta-D-GlcA-(1->3)-beta-D-Gal-(1->3)-beta-D-Gal-(1->4)-beta-D-Xyl]-L-seryl-[protein] <-> heparosan-[core protein]  (cytosol)

61033. MNXR120055_c
   18-hydroxyoctadecanoate + ATP + CoA <-> diphosphate + 18-hydroxystearoyl-CoA + AMP  (cytosol)

61034. MNXR120080_c
   an [acharan]-alpha-L-iduronate <-> a [heparosan]-beta-D-glucuronate  (cytosol)

61035. MNXR120097_c
   Ala-Ser-Gly within a protein <-> a 4-methylidene-imidazole-5-one cofactor + 2 H2O  (cytosol)

61036. MNXR120100_c
   2 O2 + 2 L-tryptophan residue <-> tryptophan tryptophylquinone residue + 2 H2O  (cytosol)

61037. MNXR120102_c
   2 diphosphate + bis(guanylyl molybdopterin) cofactor <-> 2 H(+) + bis(molybdenum cofactor) + 2 GTP  (cytosol)

61038. MNXR120118_c
   a pseudouridine in rRNA <-> a uridine in rRNA  (cytosol)

61039. MNXR120128_c
   H(+) + 3-methyl-pyrroline-5-carboxylate + 2 H2O <-> 5,5-dihydroxy-leucine  (cytosol)

61040. MNXR120153_c
   archaetidylglycerol phosphate + H2O <-> unsaturated archaetidylglycerol + phosphate  (cytosol)

61041. MNXR120156_c
   ellagic acid + 2 H2O <-> 2 H(+) + hexahydroxydiphenic acid  (cytosol)

61042. MNXR120161_c
   anidulafungin <-> echinocandin B nucleus  (cytosol)

61043. MNXR120160_c
   echinocandin B nucleus <-> cilofungin  (cytosol)

61044. MNXR120166_c
   2-(2,4-dihydroxy-6-methylbenzoyl)benzene-1,3,5-triol <-> norlichexanthone + H2O  (cytosol)

61045. MNXR120199_c
   GDP-2-acetamido-2-deoxy-beta-mannuronate + 2,3-diacetamido-2,3-dideoxy-beta-D-uronateglucosyl-(1->3)-N-acetyl-alpha-D-glucosaminyl-(C55 omega-saturated dolichyl phosphate) <-> H(+) + GDP + 2-acetamido-2-deoxy-beta-uronatemannosyl-(beta1->4)-2,3-diacetamido-2,3-dideoxy-beta-D-uronateglucosyl-(1->3)-N-acetyl-alpha-D-glucosaminyl-(C55 omega-saturated dolichyl phosphate)  (cytosol)

61046. MNXR120216_c
   (2R)-3-[(9S, 9aR)-9-hydroxy-2,2-dimethyl-3-oxo-1H, 2H, 3H, 9H, 9aH-imidazolidino[1,2-a] indol-9-yl]-2-(2-acetyl-4-oxo-3,4-dihydroquinazolin-3-yl) propanoate <-> deoxynortryptoquialanone + H2O  (cytosol)

61047. MNXR120231_c
   2-Dehydro-D-glucose <-> cortalcerone + H2O  (cytosol)

61048. MNXR120238_c
   a (3R,5Z)-3-hydroxy-tetradec-5-enoyl-[acp] <-> a 3-cis-5-cis-tetradeca-3,5-dienoyl-[acp] + H2O  (cytosol)

61049. MNXR120239_c
   a (3R,5Z)-3-hydroxy-tetradec-5-enoyl-[acp] <-> a (2E,5Z)-tetradeca-2,5-dienoyl-[acp] + H2O  (cytosol)

61050. MNXR120243_c
   a (2E,7Z)-hexadeca-2,7-dienoyl-[acp] + H2O <-> a (3R,7Z)-3-hydroxy-hexadec-7-enoyl-[acp]  (cytosol)

61051. MNXR120247_c
   a (2E,9Z)-octadeca-2,9-dienoyl-[acp] + H2O <-> a (3R,9Z)-3-hydroxy-octadec-9-enoyl-[acp]  (cytosol)

61052. MNXR120251_c
   a (3R,11Z)-3-hydroxy-icos-11-enoyl-[acp] <-> a (2E,11Z)-icosa-2,11-dienoyl-[acp] + H2O  (cytosol)

61053. MNXR120304_c
   fusaridione A + H2O <-> fusaridione A (open ring)  (cytosol)

61054. MNXR120313_c
   bisanhydrobacterioruberin + H2O <-> monoanhydrobacterioruberin  (cytosol)

61055. MNXR120312_c
   bacterioruberin <-> monoanhydrobacterioruberin + H2O  (cytosol)

61056. MNXR120314_c
   bisanhydrobacterioruberin + 2 H2O <-> bacterioruberin  (cytosol)

61057. MNXR120335_c
   4 H(+) + dibekacin + GTP <-> GDP + dibekacin 2''-phosphate  (cytosol)

61058. MNXR120336_c
   4 H(+) + arbekacin + GTP <-> GDP + arbekacin 2''-phosphate  (cytosol)

61059. MNXR120337_c
   GDP + amikacin 2''-phosphate <-> 3 H(+) + GTP + amikacin  (cytosol)

61060. MNXR130184_c
   Amikacin 3'-phosphate + ADP <-> ATP + amikacin  (cytosol)

61061. MNXR130341_c
   Amikacin phosphate + ADP <-> ATP + amikacin  (cytosol)

61062. MNXR120338_c
   H(+) + GDP + sisomicin 2''-phosphate <-> GTP + sisomicin  (cytosol)

61063. MNXR120339_c
   H(+) + GDP + netilmycin 2''-phosphate <-> GTP + netilmicin  (cytosol)

61064. MNXR120351_c
   alpha-Kdo8N-(2->6)-lipid IVA + ATP <-> H(+) + 4-O-phospho-alpha-Kdo8N-(2->6)-lipid IVA + ADP  (cytosol)

61065. MNXR120364_c
   1,2-dihydro-beta-NADP <-> NADPH  (cytosol)

61066. MNXR120365_c
   1,6-dihydro-beta-NADP <-> NADPH  (cytosol)

61067. MNXR120366_c
   NADH <-> 1,6-dihydro-beta-NAD  (cytosol)

61068. MNXR120367_c
   NADH <-> 1,2-dihydro-beta-NAD  (cytosol)

61069. MNXR120392_c
   D-arabinose 5-phosphate <-> D-arabinofuranose 5-phosphate  (cytosol)

61070. MNXR120396_c
   (2E,4Z,5E)-2-hydroxy-7-oxo-(2-oxoethylidene)hepta-2,5-dienoate <-> 2-hydroxy-4-[(1E)-3-oxoprop-1-en-1-yl]-2H-pyran-6-carboxylate  (cytosol)

61071. MNXR120398_c
   arabidopaldehyde + H2O2 <-> 2-hydroxy-4-[(1E)-3-oxoprop-1-en-1-yl]-2H-pyran-6-carboxylate + O2  (cytosol)

61072. MNXR120402_c
   (2E,4Z,6E)-5-formyl-2-hydroxy-8-oxoocta-2,4,6-trienoate <-> 2-hydroxy-3-[(1E)-3-oxoprop-1-en-1-yl]-2H-pyran-6-carboxylate  (cytosol)

61073. MNXR120403_c
   iso-arabidopaldehyde + H2O2 <-> 2-hydroxy-3-[(1E)-3-oxoprop-1-en-1-yl]-2H-pyran-6-carboxylate + O2  (cytosol)

61074. MNXR120419_c
   H(+) + CO2 + puberulate <-> puberulonate + H2O  (cytosol)

61075. MNXR120430_c
   homo-UWM6 <-> homo-prejadomycin + H2O  (cytosol)

61076. MNXR120453_c
   CO2 + 8-O-methyl-13-hydroxynorjavanicin <-> 8-O-methyl-13-carboxynorjavanicin  (cytosol)

61077. MNXR120450_c
   8-O-methyl-13-carboxynorjavanicin <-> 8-O-methylfusarubinaldehyde  (cytosol)

61078. MNXR120451_c
   H(+) + 8-O-methyl-13-carboxynorjavanicin <-> 8-O-methyl-fusarubinlactone  (cytosol)

61079. MNXR120452_c
   8-O-methyl-fusarubinlactone <-> 8-O-methylanhydrofusarubinlactol  (cytosol)

61080. MNXR120463_c
   4-amino-2-(methanethioyl)-5-oxo-3-sulfanylpyrrolidine-2-carboxyl-[HlmE non-ribosomal peptide synthetase] <-> a (2E)-2-[(2E)-2-azanidyl-3-sulfanylprop-2-enamido]-3-[HlmE non-ribosomal peptide synthetase]  (cytosol)

61081. MNXR120497_c
   FADH2 + a (2R)-2-hydroxymalonyl-[acp] <-> FAD + a (2R)-2-hydroxy-3-oxopropanoyl-[acp] + H2O  (cytosol)

61082. MNXR120516_c
   a peptidoglycan dimer with pentapeptide stem (meso-diaminopimelate containing) + L-alanyl-gamma-D-glutamyl-meso-2,6-diaminopimeloyl-D-alanyl-D-alanine <-> a peptidoglycan dimer with pentapeptide stems (meso-diaminopimelate containing) + H2O  (cytosol)

61083. MNXR120551_c
   viridicatin + methyl isocyanate <-> (-)-cyclopenine  (cytosol)

61084. MNXR120555_c
   H(+) + 4'-methoxyviridicatin + methyl isocyanate <-> (-)-4'-methoxycyclopenine  (cytosol)

61085. MNXR120558_c
   diphosphate + N-3-fumaramoyl-(S)-2,3-diaminopropanoyl-adenylate <-> H(+) + N(3)-fumaramoyl-(S)-2,3-diaminopropanoate + ATP  (cytosol)

61086. MNXR120560_c
   a DdaD non-ribosomal peptide synthase + N-3-(R,R)-epoxysuccinamoyl-(S)-2,3-diaminopropanoate <-> an N-3-(R,R)-epoxysuccinamoyl-(S)-2,3-diaminopropanoyl-[DdaD non-ribosomal peptide synthase] + H2O  (cytosol)

61087. MNXR120569_c
   (2E)-geranyl diphosphate + (-)-indolactam V <-> diphosphate + lyngbyatoxin A  (cytosol)

61088. MNXR120592_c
   a NifB protein + a NifEN protein complex containing an L-cluster <-> a NifB protein with an L-cluster + a NifEN protein complex  (cytosol)

61089. MNXR120593_c
   a NifB protein + 2 tetra-mu3-sulfido-tetrairon(0) <-> a NifB protein with a K-cluster  (cytosol)

61090. MNXR120627_c
   FADH2 + CO2 + chondrochloren A <-> 2 H(+) + FAD + 1'-carboxy-chondrochloren A  (cytosol)

61091. MNXR120635_c
   trichodermol + 2,4,6 octatrienedioyl-CoA <-> harzianum A + CoA  (cytosol)

61092. MNXR120643_c
   UDP-2,4-diacetamido-2,4,6-trideoxy-beta-L-idose <-> UDP-2,4-diacetamido-2,4,6-trideoxy-beta-L-gulose  (cytosol)

61093. MNXR120649_c
   phomopsene <-> methyl phomopsenoate  (cytosol)

61094. MNXR120691_c
   a holo-[L-tryptophyl-carrier protein] + (S)-beta-hydroxy-L-tryptophan <-> an (S)-beta-hydroxy-L-tryptophyl-[L-tryptophyl-carrier protein] + H2O  (cytosol)

61095. MNXR120696_c
   3,4-dihydroquinoxaline-2-carboxylate + H2O <-> 3-[(2-aminophenyl)amino]-2-oxopropanoate  (cytosol)

61096. MNXR120695_c
   CO2 + 3-[(2-aminophenyl)amino]-2-oxopropanoate <-> H(+) + (2S,3R)-2-[(2-aminophenyl)amino]-3-carboxy-3-oxopropanoate  (cytosol)

61097. MNXR120702_c
   diphosphate + quinoxaline-2-carboxyl adenylate <-> ATP + Quinoxaline-2-carboxylic acid  (cytosol)

61098. MNXR120745_c
   C32 mycoketide + ATP <-> H(+) + phosphomycoketide C32 + ADP  (cytosol)

61099. MNXR120747_c
   C32 mycoketide + CoA <-> C32-mycoketide-CoA + H2O  (cytosol)

61100. MNXR120784_c
   diphosphate + C27-mycolipanoyl-CoA + AMP <-> C27-mycolipanoate + ATP + CoA  (cytosol)

61101. MNXR120790_c
   CO2 + C34-phenolphthiodiolenone A <-> H(+) + C35-phenolcarboxyphthiodiolenone  (cytosol)

61102. MNXR120792_c
   CO2 + C36-phenolphthiodiolenone A <-> H(+) + C37-phenolcarboxyphthiodiolenone  (cytosol)

61103. MNXR120794_c
   CO2 + C33-phthiodiolenone A <-> H(+) + C34-carboxyphthiodiolenone  (cytosol)

61104. MNXR120796_c
   CO2 + C31-phthiodiolenone A <-> H(+) + C32-carboxyphthiodiolenone  (cytosol)

61105. MNXR120797_c
   CO2 + a phthiodiolenone A <-> a carboxyphthiodiolenone  (cytosol)

61106. MNXR120799_c
   CO2 + a phenolphthiodiolenone A <-> a phenolcarboxyphthiodiolenone  (cytosol)

61107. MNXR120824_c
   a mycoketide + CoA <-> a mycoketide-CoA + H2O  (cytosol)

61108. MNXR120825_c
   a mycoketide + ATP <-> a mycoketide phosphate + ADP  (cytosol)

61109. MNXR120828_c
   diphosphate + a mycolipanoyl-CoA + AMP <-> a mycolipanoate + ATP + CoA  (cytosol)

61110. MNXR120854_c
   H(+) + (2Z,4E)-2-hydroxy-6-oxo-6-phenoxyhexa-2,4-dienoate <-> diphenyl ether 2,3-diol + O2  (cytosol)

61111. MNXR120855_c
   H(+) + (2Z,4E)-2-hydroxy-6-oxo-(4-bromophenoxy)-hexa-2,4-dienoate <-> 4-bromo-2,3-dihydroxydiphenyl ether + O2  (cytosol)

61112. MNXR120885_c
   a mature peptidoglycan with (L-alanyl-gamma-D-glutamyl-meso-2,6-diaminopimeloyl-D-alanine) tetrapeptide + a nascent peptidoglycan (meso-DAP containing) with GlcNAc terminus <-> a nascent peptidoglycan (meso-DAP containing)  (cytosol)

61113. MNXR187383_c
   a mature peptidoglycan strand with 1,6-anhydro-MurNAc terminus + a nascent peptidoglycan (meso-DAP containing) with GlcNAc terminus <-> a nascent peptidoglycan (meso-DAP containing)  (cytosol)

61114. MNXR120910_c
   (31R)-8-ethyl-12-methylbacteriochlorophyllide d <-> 8-ethyl-12-methyl-3-vinylbacteriochlorophyllide d + H2O  (cytosol)

61115. MNXR120924_c
   a 3-vinyl chlorophyllide d + H2O <-> a 3-(1-hydroxyethyl) chlorophyllide d  (cytosol)

61116. MNXR150495_c
   (2E,6E)-farnesyl diphosphate + a 3-(1-hydroxyethyl) chlorophyllide d <-> diphosphate + a bacteriochlorophyll d  (cytosol)

61117. MNXR120927_c
   a 71,71-dihydroxybacteriochlorophyllide c <-> a bacteriochlorophyllide e + H2O  (cytosol)

61118. MNXR169834_c
   a bacteriochlorophyllide e + H2O <-> a 7(1),7(1)-dihydroxybacteriochlorophyllide c  (cytosol)

61119. MNXR120932_c
   (31R)-8-ethyl-71,71-dihydroxy-12-methylbacteriochlorophyllide c <-> (31R)-8-ethyl-71-12-methylbacteriochlorophyllide c + H2O  (cytosol)

61120. MNXR120933_c
   (31R)-8,12-diethyl-71,71-dihydroxybacteriochlorophyllide c <-> (31R)-8,12-diethyl-71-hydroxybacteriochlorophyllide c + H2O  (cytosol)

61121. MNXR120934_c
   12-ethyl-71,71-dihydroxy-8-propylbacteriochlorophyllide c <-> 12-ethyl-71-hydroxy-8-propylbacteriochlorophyllide c + H2O  (cytosol)

61122. MNXR120935_c
   12-ethyl-71,71-dihydroxy-8-isobutylbacteriochlorophyllide c <-> 12-ethyl-71-hydroxy-8-isobutylbacteriochlorophyllide c + H2O  (cytosol)

61123. MNXR120953_c
   1D-myo-inositol 2,4,5-triphosphate + phosphate <-> 1D-myo-inositol 2,3,4,5-tetrakisphosphate + H2O  (cytosol)

61124. MNXR120954_c
   1D-myo-inositol 2,4,5-triphosphate + H2O <-> 1D-myo-inositol 2,5-bisphosphate + phosphate  (cytosol)

61125. MNXR120976_c
   phosphonate + CO2 <-> phosphonoformate  (cytosol)

61126. MNXR134522_c
   phosphonoformate <-> bilanafos  (cytosol)

61127. MNXR114776_c
   bilanafos <-> glufosinate-P  (cytosol)

61128. MNXR120978_c
   phosphinomethylisomalate <-> 2-(phosphinatomethylidene)butanedioate + H2O  (cytosol)

61129. MNXR120987_c
   N-(2,6-diethylphenyl)-2-chloroacetamide + H2O <-> H(+) + chloroacetate + 2,6-Diethylaniline  (cytosol)

61130. MNXR121000_c
   diphosphate + marinoloyl-CoA C + AMP <-> marinolate C + ATP + CoA  (cytosol)

61131. MNXR121002_c
   diphosphate + AMP + a pseudomonoyl-CoA <-> ATP + CoA + a pseudomonate  (cytosol)

61132. MNXR121064_c
   (25R)-3-oxocholest-4-en-26-oate + ATP + CoA <-> diphosphate + (25R)-3-oxocholest-4-en-26-oyl-CoA + AMP  (cytosol)

61133. MNXR121190_c
   H(+) + L-4-Hydroxyphenylglycyl-L-arginine + D-4-hydroxyphenylglycine-L-seryl-L 4-hydroxyphenylglycine <-> L-4-hydroxyphenylglycine-L-arginyl-D-4-hydroxyphenylglycine-L-seryl-L 4-hydroxyphenylglycine + H2O  (cytosol)

61134. MNXR121191_c
   D-4-hydroxyphenylglycine-L-seryl-L 4-hydroxyphenylglycine <-> nocardicin G + H2O  (cytosol)

61135. MNXR114215_c
   nocardicin G <-> nocardicin E  (cytosol)

61136. MNXR121192_c
   nocardicin G + O2 <-> nocardicin F + H2O  (cytosol)

61137. MNXR121197_c
   H(+) + 2'-N,N-dihydroxy-nocardicin c <-> Nocardicin B + H2O  (cytosol)

61138. MNXR148000_c
   H(+) + isonocardicin A <-> Nocardicin B  (cytosol)

61139. MNXR121233_c
   L-cysteinyl group + H2O2 <-> an N-terminal 3-sulfeno-L-alanyl-[protein] + H2O  (cytosol)

61140. MNXR121234_c
   an N-terminal 3-sulfino-L-alanyl-[protein] + H2O <-> an N-terminal 3-sulfeno-L-alanyl-[protein] + H2O2  (cytosol)

61141. MNXR121235_c
   an N-terminal 3-sulfino-L-alanyl-[protein] + H2O2 <-> an N-terminal 3-sulfo-L-alanyl-[protein] + H2O  (cytosol)

61142. MNXR121258_c
   an adenosine-5'-diphospho-5'-(ribonucleotide)-[DNA] + H2O <-> a 5'-phospho-(ribonucleotide)-[DNA] + AMP  (cytosol)

61143. MNXR121288_c
   2 2,6-dimethoxyphenol + O2 <-> coerulignone + 2 H2O  (cytosol)

61144. MNXR172634_c
   2 2,6-dimethoxyphenol + H2O2 <-> coerulignone + 2 H2O  (cytosol)

61145. MNXR121298_c
   H(+) + diphosphate + alpha-D-ribose-1-[N-(phosphonomethyl)glycine] 5-phosphate <-> alpha-D-ribose-1-[N-(phosphonomethyl)glycine] 5-triphosphate + H2O  (cytosol)

61146. MNXR121305_c
   11a-hydroxytetracycline <-> 11a-hydroxytetracycline-6,12-hemiketal  (cytosol)

61147. MNXR121382_c
   UDP-N-acetylgalactosamine-5,6-ene(2-) <-> UDP-6-deoxy-5,6-ene-N-acetyl-D-glucosamine  (cytosol)

61148. MNXR121390_c
   [(1->4)-beta-D-glucosyl]n-1-(1->4)-D-glucono-1,5-lactone + H2O <-> [(1->4)-beta-D-glucosyl]n-1-(1->4)-D-gluconate  (cytosol)

61149. MNXR121412_c
   (carboxymethyl)cellulose + H2O <-> 2 (carboxymethyl)cellodextrin  (cytosol)

61150. MNXR121416_c
   CO2 + 2-hydroxy-6-methoxy-hexa-2,4-dienoate <-> H(+) + 2-hydroxy-3-carboxy-6-methoxy-hexa-2,4-dienoate  (cytosol)

61151. MNXR121414_c
   H(+) + 2-hydroxy-3-carboxy-6-methoxy-hexa-2,4-dienoate <-> 2,3-dihydroxy-4-methoxybenzoate + O2  (cytosol)

61152. MNXR121466_c
   CO2 + an (E)-omega-(methylsulfanyl)alkanal oxime + H2O <-> an L-N,N-dihydroxypolyhomomethionine  (cytosol)

61153. MNXR121493_c
   CO2 + 2-Oxo-10-methylthiodecanoic acid <-> 2 H(+) + 3-carboxy-10-(methylsulfanyl)-2-oxodecanoate  (cytosol)

61154. MNXR121495_c
   CO2 + 2-Oxo-9-methylthiononanoic acid <-> 2 H(+) + 3-carboxy-9-(methylsulfanyl)-2-oxononanoate  (cytosol)

61155. MNXR121497_c
   CO2 + 2-Oxo-8-methylthiooctanoic acid <-> 2 H(+) + 3-carboxy-8-(methylsulfanyl)-2-oxooctanoate  (cytosol)

61156. MNXR121499_c
   CO2 + 2-Oxo-7-methylthioheptanoic acid <-> 2 H(+) + 3-carboxy-7-(methylsulfanyl)-2-oxoheptanoate  (cytosol)

61157. MNXR121501_c
   CO2 + 2-Oxo-6-methylthiohexanoic acid <-> 2 H(+) + 3-carboxy-6-(methylsulfanyl)-2-oxohexanoate  (cytosol)

61158. MNXR121780_c
   (2E)-geranyl diphosphate <-> diphosphate + sabinene  (cytosol)

61159. MNXR121781_c
   (2E)-geranyl diphosphate <-> diphosphate + (+)-alpha-thujene  (cytosol)

61160. MNXR121784_c
   (2E)-geranyl diphosphate <-> diphosphate + (+)-2-carene  (cytosol)

61161. MNXR121786_c
   (2E)-geranyl diphosphate <-> diphosphate + (-)-beta-phellandrene  (cytosol)

61162. MNXR121848_c
   H(+) + 1,5-diazabicyclo[4.3.0]nonane <-> 1-(3-aminopropyl)pyrrolinium  (cytosol)

61163. MNXR121850_c
   2-oxobut-3-enoic acid + 2,5,6-trihydroxy-3-methylpyridine <-> H(+) + 3-methyl-5-hydroxy-6-(3-carboxy-3-oxopropenyl)-1H-2-pyridon + H2O  (cytosol)

61164. MNXR121849_c
   H(+) + 3-methyl-5-hydroxy-6-(3-carboxy-3-oxopropenyl)-1H-2-pyridon <-> 5,6-dihydroxy-3-methyl-2-oxo-1,2-dihydroquinoline + O2  (cytosol)

61165. MNXR121934_c
   4 H(+) + D-myo-inositol (2,3,4) trisphosphate + H2O <-> 1D-myo-inositol 2,4-bisphosphate + phosphate  (cytosol)

61166. MNXR122005_c
   NADH + phosphate <-> NADPH + H2O  (cytosol)

61167. MNXR122062_c
   H(+) + Delta(9)-tetrahydrocannabinolate <-> CO2 + Delta(9)-tetrahydrocannabinol  (cytosol)

61168. MNXR122063_c
   CO2 + cannabidiol <-> H(+) + cannabidiolate  (cytosol)

61169. MNXR122088_c
   complement component protein C2 + H2O <-> complement component protein C2a + complement component protein C2b  (cytosol)

61170. MNXR177037_c
   complement component protein C2 <-> complement component protein C2a + complement component protein C2b  (cytosol)

61171. MNXR122119_c
   (11R)-dihydroartemisinate + O2 <-> dihydroartemisinic acid hydroperoxide  (cytosol)

61172. MNXR122120_c
   (+)-artemisinin + H2O <-> H(+) + dihydroartemisinic acid hydroperoxide + O2  (cytosol)

61173. MNXR122343_c
   9,10-epoxy-10,12Z-octadecadienoate + H2O <-> (9S)-hydroperoxy-(10E,12Z)-octadecadienoate  (cytosol)

61174. MNXR113112_c
   (9S)-hydroperoxy-(10E,12Z)-octadecadienoate <-> colneleate + H2O  (cytosol)

61175. MNXR122344_c
   9,10-epoxy-10,12Z-octadecadienoate + H2O <-> (12Z)-9-hydroxy-10-oxo-octadec-12-enoate  (cytosol)

61176. MNXR122346_c
   H(+) + (13S)-hydroperoxy-(9Z,11E)-octadecadienoate <-> etheroleic acid + H2O  (cytosol)

61177. MNXR122382_c
   (2E)-geranyl diphosphate <-> diphosphate + (-)-2-carene  (cytosol)

61178. MNXR122417_c
   reactive black 5 + 2 H2O <-> H2O2 + reduced reactive black 5  (cytosol)

61179. MNXR122434_c
   an [Equine arteritis virus RNA-directed RNA polymerase] + an [Equine arteritis virus helicase] + an [Equine arteritis virus non-structural protein 11] + an [Equine arteritis virus non-structural protein 12] <-> an [Equine arteritis virus replicase polyprotein 1a] + H2O  (cytosol)

61180. MNXR177287_c
   an [Equine arteritis virus RNA-directed RNA polymerase] + an [Equine arteritis virus helicase] + an [Equine arteritis virus non-structural protein 11] + an [Equine arteritis virus non-structural protein 12] <-> an [Equine arteritis virus replicase polyprotein 1a]  (cytosol)

61181. MNXR122506_c
   4-hydroxylaminotoluene <-> 2-amino-5-methylphenol  (cytosol)

61182. MNXR122545_c
   thiosulfinate + H2O <-> 2 (E) 1-propenylsulfenate  (cytosol)

61183. MNXR144094_c
   Propanethial S-oxide <-> (E) 1-propenylsulfenate  (cytosol)

61184. MNXR122608_c
   7-hydroxy-4'5'-dimethoxyisoflavone <-> 2',7-Dihydroxy-4',5'-dimethoxyisoflavone  (cytosol)

61185. MNXR122630_c
   (6-hydroxy-indol-3-yl)acetyl-L-valine <-> Indole-3-acetyl-L-valine  (cytosol)

61186. MNXR122631_c
   (6-hydroxy-indol-3-yl)acetyl-L-phenylalanine <-> Indole-3-acetyl-L-phenylalanine  (cytosol)

61187. MNXR122661_c
   beta-D-apiofuranosyl-(1->6)-D-glucose + a 7-hydroxyisoflavone <-> a 7-[beta-D-apiofuranosyl-(1->6)-beta-D-glucopyranosyloxy]isoflavonoid + H2O  (cytosol)

61188. MNXR122674_c
   2-hydroxy-2-(2-methylidenecyclopropyl)butanedioic acid <-> 2-hydroxy-3-(2-methylidenecyclopropyl)butanedioic acid  (cytosol)

61189. MNXR177434_c
   2-hydroxy-3-(2-methylidenecyclopropyl)butanedioic acid <-> 2-oxo-3-carboxy-4,5-cyclopropylhex-5-enoate  (cytosol)

61190. MNXR122676_c
   beta-(methylenecyclopropyl)pyruvic acid + CO2 <-> 2 H(+) + 2-oxo-3-carboxy-4,5-cyclopropylhex-5-enoate  (cytosol)

61191. MNXR122715_c
   CO2 + 2-all-trans-heptaprenylphenol <-> H(+) + 4-hydroxy-3-all-trans-heptaprenylbenzoate  (cytosol)

61192. MNXR122749_c
   H(+) + 3-methoxy-4-hydroxy-5-all-trans-heptaprenylbenzoate <-> CO2 + 2-methoxy-6-(all-trans-heptaprenyl)phenol  (cytosol)

61193. MNXR122789_c
   L-5-benzyl-hydantoin <-> (5R)-5-benzyl-hydantoin  (cytosol)

61194. MNXR122916_c
   (2S)-2-methylbutanenitrile + H2O <-> (1Z,2S)-2-methylbutanal oxime  (cytosol)

61195. MNXR113415_c
   (1E,2S)-2-methylbutanal oxime <-> (1Z,2S)-2-methylbutanal oxime  (cytosol)

61196. MNXR122941_c
   Pimpinellin <-> Sphondin  (cytosol)

61197. MNXR123018_c
   3 H(+) + 4-hydroxybenzoyl-acetate + AMP + 2 phosphate <-> CO2 + 4'-hydroxyacetophenone + ATP + 2 H2O  (cytosol)

61198. MNXR123023_c
   alginate <-> mannuronan  (cytosol)

61199. MNXR123056_c
   2-chloro-2-(2,4-dichloro-5-oxofuran-2-yl)acetate <-> H(+) + (2Z,4E)-2,3,5-trichloromuconate  (cytosol)

61200. MNXR110578_c
   H(+) + (2Z,4E)-2,3,5-trichloromuconate <-> 3,4,6-trichlorocatechol + O2  (cytosol)

61201. MNXR123061_c
   2-chloro-4-methyl-cis-dienelactone <-> H(+) + 2-chloro-4-methyl-cis,cis-muconate  (cytosol)

61202. MNXR123060_c
   2 H(+) + 2-chloro-4-methyl-cis,cis-muconate <-> O2 + 3-chloro-5-methylcatechol  (cytosol)

61203. MNXR189335_c
   5-chloro-3-methyl-cis-dienelactone <-> H(+) + 2-chloro-4-methyl-cis,cis-muconate  (cytosol)

61204. MNXR123136_c
   O-[S-(3R)-hydroxy-(5Z)-dodecenoylpantetheine-4'-phosphoryl]-L-serine residue <-> O-[S-(2E,5Z-dodecadienoylpantetheine)-4'-phosphoryl]-L-serine residue + H2O  (cytosol)

61205. MNXR123146_c
   a DNA segment <-> a DNA with unresolved recombinational or Holliday junctions, created by RecA  (cytosol)

61206. MNXR123147_c
   a stabilized RecA filament-DNA complex <-> an unstable RecA filament-DNA complex  (cytosol)

61207. MNXR123148_c
   CPD-8180 + H2O <-> DNA without lesion  (cytosol)

61208. MNXR177643_c
   CPD-8180 <-> DNA without lesion  (cytosol)

61209. MNXR123149_c
   CPD-8180 <-> CPD-8181  (cytosol)

61210. MNXR123150_c
   CPD-8199 <-> CPD-8200  (cytosol)

61211. MNXR123158_c
   DNA containing a recognition site + H2O <-> DNA cleaved at recognition site  (cytosol)

61212. MNXR177648_c
   DNA containing a recognition site <-> DNA cleaved at recognition site  (cytosol)

61213. MNXR123170_c
   a precursor of large subunit of hydrogenase 3 + H2O <-> a C terminal 32 amino-acid peptide + a large subunit of hydrogenase 3  (cytosol)

61214. MNXR123195_c
   a DNA segment <-> a DNA segment in reverse orientation  (cytosol)

61215. MNXR123207_c
   an insertion sequence element IS30 <-> an insertion sequence IS30 with integrated transposon  (cytosol)

61216. MNXR123269_c
   CRISPR RNA <-> pre-crRNA  (cytosol)

61217. MNXR123308_c
   2 an mRNA fragment <-> RNase G degradation substrate mRNA + H2O  (cytosol)

61218. MNXR123313_c
   2 an mRNA fragment <-> YhaV endonuclease degradation substrate mRNA + H2O  (cytosol)

61219. MNXR123383_c
   2-hydroxycyclohepta-1,4,6-triene-1-carboxyl-CoA + H2O <-> H(+) + 2-hydroxycyclohepta-1,4,6-triene-1-carboxylate + CoA  (cytosol)

61220. MNXR123391_c
   2-cyano-4-nitrophenol <-> 5-nitro benzisoxazole  (cytosol)

61221. MNXR123412_c
   a pseudouridine35 in tRNA <-> a uridine35 in tRNA  (cytosol)

61222. MNXR123426_c
   flavuxanthin <-> decaprenoxanthin  (cytosol)

61223. MNXR123432_c
   9-hydroxy-3,5,7,11,13,15-hexaoxohexadecanoyl-[PKS-acp] <-> a (3'-hydroxy-2'-(3''-oxobutanoyl)phenyl)-3,5-dioxohexanethioate-[PKS-acp] + 2 H2O  (cytosol)

61224. MNXR119211_c
   a (3'-hydroxy-2'-(3''-oxobutanoyl)phenyl)-3,5-dioxohexanethioate-[PKS-acp] <-> 4-(3'-acetyl-5'-hydroxy-4'-oxo-1',4'-dihydronapthalen-2'-yl)-3-oxobutanoate-[PKS-acp] + H2O  (cytosol)

61225. MNXR123455_c
   O-[S-(3R-hydroxy-19Z,31Z-pentacontadienoylpantetheine)-4'-phosphoryl]-L-serine residue <-> O-[S-(2E,19Z,31Z-pentacontatrienoylpantetheine)-4'-phosphoryl]-L-serine residue + H2O  (cytosol)

61226. MNXR123460_c
   a cis,cis-delta13,31-3-hydroxy C50:2-[acp] <-> a trans-delta2-cis,cis-delta13,31-C50:3-[acp] + H2O  (cytosol)

61227. MNXR123461_c
   O-[S-(3R-hydroxy-19Z-octatriacontenoylpantetheine)-4'-phosphoryl]-L-serine residue <-> O-[S-(2E,19Z-octatriacontadienoylpantetheine)-4'-phosphoryl]-L-serine residue + H2O  (cytosol)

61228. MNXR123470_c
   O-[S-(3R-hydroxy-11Z,23Z-dotetracontadienoylpantetheine)-4'-phosphoryl]-L-serine residue <-> O-[S-(2E,11Z,23Z-dotetracontatrienoylpantetheine)-4'-phosphoryl]-L-serine residue + H2O  (cytosol)

61229. MNXR123471_c
   a cis,cis-delta15,33-3-hydroxy C52:2-[acp] <-> a trans-delta2-cis,cis-delta15,33-C52:3-[acp] + H2O  (cytosol)

61230. MNXR123500_c
   O-[S-(3R-hydroxy-11Z-triacontenoylpantetheine)-4'-phosphoryl]-L-serine residue <-> O-[S-(2E,11Z-triacontadienoylpantetheine)-4'-phosphoryl]-L-serine residue + H2O  (cytosol)

61231. MNXR123506_c
   a cis,cis-delta5,23-3-hydroxyC42:2-[acp] <-> a trans-delta2-cis,cis-delta5,23-C42:3-[acp] + H2O  (cytosol)

61232. MNXR123508_c
   a cis,cis-delta17,35-3-hydroxyC54:2-[acp] <-> a trans-delta2-cis,cis-delta17,35-C54:3-[acp] + H2O  (cytosol)

61233. MNXR123518_c
   O-[S-(3R-hydroxy-9Z-octacosenoylpantetheine)-4'-phosphoryl]-L-serine residue <-> O-[S-(2E,9Z-octacosadienoylpantetheine)-4'-phosphoryl]-L-serine residue + H2O  (cytosol)

61234. MNXR123519_c
   O-[S-(3R-hydroxy-5Z-tetracosenoylpantetheine)-4'-phosphoryl]-L-serine residue <-> O-[S-(2E,5Z-tetracosadienoylpantetheine)-4'-phosphoryl]-L-serine residue + H2O  (cytosol)

61235. MNXR123521_c
   O-[S-(3R-hydroxy-13Z-dotriacontenoylpantetheine)-4'-phosphoryl]-L-serine residue <-> O-[S-(2E,13Z-dotriacontadienoylpantetheine)-4'-phosphoryl]-L-serine residue + H2O  (cytosol)

61236. MNXR123529_c
   O-[S-(3R-hydroxy-13Z,25Z-tetratetracontadienoylpantetheine)-4'-phosphoryl]-L-serine residue <-> O-[S-(2E,13Z,25Z-tetratetracontatrienoylpantetheine)-4'-phosphoryl]-L-serine residue + H2O  (cytosol)

61237. MNXR123536_c
   O-[S-(3R-hydroxy-7Z,19Z-octatriacontadienoylpantetheine)-4'-phosphoryl]-L-serine residue <-> O-[S-(2E,7Z,19Z-octatriacontatrienoylpantetheine)-4'-phosphoryl]-L-serine residue + H2O  (cytosol)

61238. MNXR123537_c
   O-[S-(3R-hydroxy-9Z,21Z-tetracontadienoylpantetheine)-4'-phosphoryl]-L-serine residue <-> O-[S-(2E,9Z,21Z-tetracontatrienoylpantetheine)-4'-phosphoryl]-L-serine residue + H2O  (cytosol)

61239. MNXR123547_c
   a cis-delta21-3-hydroxyC40:1-[acp] <-> a trans-delta2-cis-delta21-C40:2-[acp] + H2O  (cytosol)

61240. MNXR123591_c
   a cis,cis-delta3,21-C40:2-[acp] <-> a trans-delta2-cis-delta21-C40:2-[acp]  (cytosol)

61241. MNXR123558_c
   O-[S-(3R-hydroxy-15Z-tetratriacontenoylpantetheine)-4'-phosphoryl]-L-serine residue <-> O-[S-(2E,15Z-tetratriacontadienoylpantetheine)-4'-phosphoryl]-L-serine residue + H2O  (cytosol)

61242. MNXR123606_c
   O-[S-(3Z,15Z-tetratriacontadienoylpantetheine)-4'-phosphoryl]-L-serine residue <-> O-[S-(2E,15Z-tetratriacontadienoylpantetheine)-4'-phosphoryl]-L-serine residue  (cytosol)

61243. MNXR123569_c
   O-[S-(3R-hydroxy-7Z-hexacosenoylpantetheine)-4'-phosphoryl]-L-serine residue <-> O-[S-(2E,7Z-hexacosadienoylpantetheine)-4'-phosphoryl]-L-serine residue + H2O  (cytosol)

61244. MNXR123571_c
   a cis,cis-delta7,25-3-hydroxyC44:2-[acp] <-> a trans-delta2-cis,cis-delta7,25-C44:3-[acp] + H2O  (cytosol)

61245. MNXR123573_c
   a cis,cis-delta19,37-3-hydroxy-C56:2-[acp] <-> a trans-delta2-cis,cis-delta19,37-C56:3-[acp] + H2O  (cytosol)

61246. MNXR123577_c
   O-[S-(3R-hydroxy-5Z,17Z-hexatriacontadienoylpantetheine)-4'-phosphoryl]-L-serine residue <-> O-[S-(2E,5Z,17Z-hexatriacontatrienoylpantetheine)-4'-phosphoryl]-L-serine residue + H2O  (cytosol)

61247. MNXR123593_c
   O-[S-(3R-hydroxy-15Z,27Z-hexatetracontadienoylpantetheine)-4'-phosphoryl]-L-serine residue <-> O-[S-(2E,15Z,27Z-hexatetracontatrienoylpantetheine)-4'-phosphoryl]-L-serine residue + H2O  (cytosol)

61248. MNXR123603_c
   a cis,cis-delta9,27-3-hydroxyC46:2-[acp] <-> a trans-delta2-cis,cis-delta9,27-C46:3-[acp] + H2O  (cytosol)

61249. MNXR123604_c
   a cis,cis-delta21,39-3-hydroxyC58:2-[acp] <-> a trans-delta2-cis,cis-delta21,39-C58:3-[acp] + H2O  (cytosol)

61250. MNXR123611_c
   O-[S-(3R-hydroxy-17Z,29Z-octatetracontadienoylpantetheine)-4'-phosphoryl]-L-serine residue <-> O-[S-(2E,17Z,29Z-octatetracontatrienoylpantetheine)-4'-phosphoryl]-L-serine residue + H2O  (cytosol)

61251. MNXR123625_c
   a cis,cis-delta11,29-3-hydroxy C48:2-[acp] <-> a trans-delta2-cis,cis-delta11,29-C48:3-[acp] + H2O  (cytosol)

61252. MNXR123627_c
   O-[S-(3R-hydroxy-17Z-hexatriacontenoylpantetheine)-4'-phosphoryl]-L-serine residue <-> O-[S-(2E,17Z-hexatriacontadienoylpantetheine)-4'-phosphoryl]-L-serine residue + H2O  (cytosol)